EMBL GEMs Actinomyces odontolyticus ATCC 17982: Pyruvate metabolism
Organism: Actinomyces odontolyticus ATCC 17982
4 reactions and 5 genes.
The model file names no subsystems; reactions are grouped by the subsystem or pathway that their identifiers have in BiGG, VMH, KEGG or MetaCyc, so a group may be only a fragment of its pathway.

1. Acetate kinase (ACKr), EC 2.7.2.15
   Acetate + ATP <-> Acetyl phosphate + ADP  (cytosol)
   Genes: WP_003790408.1 or WP_003792454.1

2. Phosphotransacetylase (PTAr), EC 2.3.1.8
   Acetyl-CoA + Phosphate <-> Acetyl phosphate + CoA  (cytosol)
   Genes: WP_003790407.1

3. Aldose reductase (acetol) (ALR3)
   Acetol + H+ + NADPH -> (S)-Propane-1,2-diol + NADP+  (cytosol)

4. Pyruvate formate lyase (PFL), EC 2.3.1.54
   CoA + Pyruvate -> Acetyl-CoA + Formate  (cytosol)
   Genes: WP_003792949.1 or (WP_003792949.1 and WP_003792951.1)